A KEGG organism pathway
Organism: Shewanella sp. H8 (Prokaryotes > Bacteria > other Gammaproteobacteria > Shewanella)
The steps and any description are KEGG's general ones. This genome's genes are matched to them by orthology.

Reactions
- 5-Fluoromuconolactone => 2-Maleylacetate. 5-Fluoromuconolactone + H2O <=> 2-Maleylacetate + Hydrofluoric acid (R08120, EC 3.1.1.45). Catalysed by carboxymethylenebutenolidase: ABIS04_02485, ABIS04_09220.
- 4-Fluoromuconolactone => 2-Maleylacetate. 4-Fluoromuconolactone + H2O <=> 2-Maleylacetate + Hydrofluoric acid (R08121, EC 3.1.1.45). Catalysed by carboxymethylenebutenolidase: ABIS04_02485, ABIS04_09220.

This pathway is Fluorobenzoate degradation - Shewanella sp. H8.
KEGG pathway sheh00364
Class: Metabolism > Xenobiotics biodegradation and metabolism
